One subsystem of AGORA2 Aeromonas veronii AER397, a genome-scale metabolic model of Aeromonas veronii AER397, version 2.01: 3 reactions and 2 genes.

1. Glycodeoxycholate hydrolysis by bile salt hydrolase (EC 3.5.1.24), periplasmatic
   Glycodeoxycholic Acid + H2O -> deoxycholic acid + Glycine + H+  (periplasm)

2. rxn03289
   3alpha,7alpha,12alpha,24-Tetrahydroxy-5beta-cholestanoyl-CoA + NAD+ <-> 3alpha,7alpha,12alpha-trihydroxy-24-oxo-5beta-cholestan-26-oyl-CoA(4-) + H+ + NADH  (cytosol)
   Genes: HMPREF1169_RS08245 or HMPREF1169_RS19060

3. Taurodeoxycholate hydrolysis by bile salt hydrolase (EC 3.5.1.24), periplasmatic
   H2O + Taurodeoxycholic acid -> deoxycholic acid + Taurine  (periplasm)

Subsystem: Bile acid metabolism